One subsystem of blankName (saracardoso/Metabolic_Models), a genome-scale metabolic model of Homo sapiens: 38 reactions and 12 genes.

- FAD + heneicosanoyl-CoA => (2E)-heneicosenoyl-CoA + FADH2 in the mitochondria. MAR03170 (EC 1.3.8.7, 1.3.8.8, 1.3.8.9, 1.3.99.-), encoded by ACADVL or ACADL or ACADM or ACAD9.
- (2E)-heneicosenoyl-CoA + H2O => 3-hydroxyheneicosanoyl-CoA in the mitochondria. MAR03171 (EC 4.2.1.17), encoded by HADHA and EHHADH and ECHS1.
- 3-hydroxyheneicosanoyl-CoA + NAD+ => 3-oxoheneicosanoyl-CoA + H+ + NADH in the mitochondria. MAR03172 (EC 1.1.1.35, 1.1.1.211), encoded by HSD17B10 and HADHA and HADH.
- 3-oxoheneicosanoyl-CoA + CoA => acetyl-CoA + nonadecanoyl-CoA in the mitochondria. MAR03173 (EC 2.3.1.16, 1.1.1.211), encoded by HADHA and HADHB and ACAA2.
- FAD + nonadecanoyl-CoA => (2E)-nonadecenoyl-CoA + FADH2 in the mitochondria. MAR03174 (EC 1.3.8.7, 1.3.8.8, 1.3.8.9, 1.3.99.-), encoded by ACADVL or ACADL or ACADM or ACAD9.
- (2E)-nonadecenoyl-CoA + H2O => 3-hydroxynonadecanoyl-CoA in the mitochondria. MAR03175 (EC 4.2.1.17), encoded by HADHA and EHHADH and ECHS1.
- 3-hydroxynonadecanoyl-CoA + NAD+ => 3-oxononadecanoyl-CoA + H+ + NADH in the mitochondria. MAR03176 (EC 1.1.1.35, 1.1.1.211), encoded by HSD17B10 and HADHA and HADH.
- 3-oxononadecanoyl-CoA + CoA => acetyl-CoA + heptadecanoyl-CoA in the mitochondria. MAR03177 (EC 2.3.1.16, 1.1.1.211), encoded by HADHA and HADHB and ACAA2.
- FAD + heptadecanoyl-CoA => (2E)-heptadecenoyl-CoA + FADH2 in the mitochondria. MAR03178 (EC 1.3.8.7, 1.3.8.8, 1.3.8.9, 1.3.99.-), encoded by ACADVL or ACADL or ACADM or ACAD9.
- (2E)-heptadecenoyl-CoA + H2O => 3-hydroxyheptadecanoyl-CoA in the mitochondria. MAR03179 (EC 4.2.1.17), encoded by HADHA and EHHADH and ECHS1.
- 3-hydroxyheptadecanoyl-CoA + NAD+ => 3-oxoheptadecanoyl-CoA + H+ + NADH in the mitochondria. MAR03180 (EC 1.1.1.35, 1.1.1.211), encoded by HSD17B10 and HADHA and HADH.
- 3-oxoheptadecanoyl-CoA + CoA => acetyl-CoA + pentadecanoyl-CoA in the mitochondria. MAR03181 (EC 2.3.1.16, 1.1.1.211), encoded by HADHA and HADHB and ACAA2.
- FAD + pentadecanoyl-CoA => (2E)-pentadecenoyl-CoA + FADH2 in the mitochondria. MAR03182 (EC 1.3.8.7, 1.3.8.8, 1.3.8.9, 1.3.99.-), encoded by ACADVL or ACADL or ACADM or ACAD9.
- (2E)-pentadecenoyl-CoA + H2O => 3-hydroxypentadecanoyl-CoA in the mitochondria. MAR03183 (EC 4.2.1.17), encoded by HADHA and EHHADH and ECHS1.
- 3-hydroxypentadecanoyl-CoA + NAD+ => 3-oxopentadecanoyl-CoA + H+ + NADH in the mitochondria. MAR03184 (EC 1.1.1.35, 1.1.1.211), encoded by HSD17B10 and HADHA and HADH.
- 3-oxopentadecanoyl-CoA + CoA => acetyl-CoA + tridecanoyl-CoA in the mitochondria. MAR03185 (EC 2.3.1.16, 1.1.1.211), encoded by HADHA and HADHB and ACAA2.
- FAD + tridecanoyl-CoA => (2E)-tridecenoyl-CoA + FADH2 in the mitochondria. MAR03186 (EC 1.3.8.7, 1.3.8.8, 1.3.8.9, 1.3.99.-), encoded by ACADVL or ACADL or ACADM or ACAD9.
- (2E)-tridecenoyl-CoA + H2O => 3-hydroxytridecanoyl-CoA in the mitochondria. MAR03187 (EC 4.2.1.17), encoded by HADHA and EHHADH and ECHS1.
- 3-hydroxytridecanoyl-CoA + NAD+ => 3-oxotridecanoyl-CoA + H+ + NADH in the mitochondria. MAR03188 (EC 1.1.1.35, 1.1.1.211), encoded by HSD17B10 and HADHA and HADH.
- 3-oxotridecanoyl-CoA + CoA => acetyl-CoA + undecanoyl-CoA in the mitochondria. MAR03189 (EC 2.3.1.16, 1.1.1.211), encoded by HADHA and HADHB and ACAA2.
- FAD + undecanoyl-CoA => (2E)-undecenoyl-CoA + FADH2 in the mitochondria. MAR03190 (EC 1.3.8.7, 1.3.99.-), encoded by ACADM or ACAD9.
- (2E)-undecenoyl-CoA + H2O => 3-hydroxyundecanoyl-CoA in the mitochondria. MAR03191 (EC 4.2.1.17), encoded by HADHA and EHHADH and ECHS1.
- 3-hydroxyundecanoyl-CoA + NAD+ => 3-oxoundecanoyl-CoA + H+ + NADH in the mitochondria. MAR03192 (EC 1.1.1.35, 1.1.1.211), encoded by HSD17B10 and HADHA and HADH.
- 3-oxoundecanoyl-CoA + CoA => acetyl-CoA + nonanoyl-CoA in the mitochondria. MAR03193 (EC 2.3.1.16, 1.1.1.211), encoded by HADHA and HADHB and ACAA2.
- FAD + nonanoyl-CoA => (2E)-nonenoyl-CoA + FADH2 in the mitochondria. MAR03194 (EC 1.3.8.7, 1.3.99.-), encoded by ACADM or ACAD9.
- (2E)-nonenoyl-CoA + H2O => 3-hydroxynonanoyl-CoA in the mitochondria. MAR03195 (EC 4.2.1.17), encoded by HADHA and EHHADH and ECHS1.
- 3-hydroxynonanoyl-CoA + NAD+ => 3-oxononanoyl-CoA + H+ + NADH in the mitochondria. MAR03196 (EC 1.1.1.35, 1.1.1.211), encoded by HSD17B10 and HADHA and HADH.
- 3-oxononanoyl-CoA + CoA => acetyl-CoA + heptanoyl-CoA in the mitochondria. MAR03197 (EC 2.3.1.16, 1.1.1.211), encoded by HADHA and HADHB and ACAA2.
- FAD + heptanoyl-CoA => (2E)-heptenoyl-CoA + FADH2 in the mitochondria. MAR03198 (EC 1.3.8.7, 1.3.99.-), encoded by ACADM or ACAD9.
- (2E)-heptenoyl-CoA + H2O => 3-hydroxyheptanoyl-CoA in the mitochondria. MAR03199 (EC 4.2.1.17), encoded by HADHA and EHHADH and ECHS1.
- 3-hydroxyheptanoyl-CoA + NAD+ => 3-oxoheptanoyl-CoA + H+ + NADH in the mitochondria. MAR03200 (EC 1.1.1.35, 1.1.1.211), encoded by HSD17B10 and HADHA and HADH.
- 3-oxoheptanoyl-CoA + CoA => acetyl-CoA + pentanoyl-CoA in the mitochondria. MAR03201 (EC 2.3.1.16, 1.1.1.211), encoded by HADHA and HADHB and ACAA2.
- FAD + pentanoyl-CoA => (2E)-pentenoyl-CoA + FADH2 in the mitochondria. MAR03202 (EC 1.3.8.5), encoded by ACADSB.
- (2E)-pentenoyl-CoA + H2O => 3-hydroxypentanoyl-CoA in the mitochondria. MAR03203 (EC 4.2.1.17), encoded by HADHA and EHHADH and ECHS1.
- 3-hydroxypentanoyl-CoA + NAD+ => 3-oxopentanoyl-CoA + H+ + NADH in the mitochondria. MAR03204 (EC 1.1.1.35, 1.1.1.211), encoded by HSD17B10 and HADHA and HADH.
- 3-oxopentanoyl-CoA + CoA => acetyl-CoA + propanoyl-CoA in the mitochondria. MAR03205 (EC 2.3.1.16, 1.1.1.211), encoded by HADHA and HADHB and ACAA2.
- (10Z)-heptadecenoyl-CoA + 7 CoA + 6 FAD + 7 H2O + 7 NAD+ => 7 acetyl-CoA + 6 FADH2 + 7 H+ + 7 NADH + propanoyl-CoA in the mitochondria. MAR03396, no gene assigned. Closed in the default model.
- 9-heptadecenoyl-CoA + 7 CoA + 6 FAD + 7 H2O + 7 NAD+ => 7 acetyl-CoA + 6 FADH2 + 7 H+ + 7 NADH + propanoyl-CoA in the mitochondria. MAR03397, no gene assigned. Closed in the default model.

Subsystem: Beta oxidation of odd-chain fatty acids (mitochondrial)